Cardiolipin Biosynthesis CL(11:0/14:0/18:0/22:0) (SMP0608818)

Organism: Rattus norvegicus
Category: Metabolite Pathway / Metabolic
Propagated by homology from SMP0184032

Description
Cardiolipin (CL) is an important component of the inner mitochondrial membrane where it constitutes about 20% of the total lipid composition. It is essential for the optimal function of numerous enzymes that are involved in mitochondrial energy metabolism (Wikipedia). Cardiolipin biosynthesis occurs mainly in the mitochondria, but there also exists an alternative synthesis route for CDP-diacylglycerol that takes place in the endoplasmic reticulum. This second route may supplement this pathway. All membrane-localized enzymes are coloured dark green in the image. First, dihydroxyacetone phosphate (or glycerone phosphate) from glycolysis is used by the cytosolic enzyme glycerol-3-phosphate dehydrogenase [NAD(+)] to synthesize sn-glycerol 3-phosphate. Second, the mitochondrial outer membrane enzyme glycerol-3-phosphate acyltransferase esterifies an acyl-group to the sn-1 position of sn-glycerol 3-phosphate to form 1-acyl-sn-glycerol 3-phosphate (lysophosphatidic acid or LPA). Third, the enzyme 1-acyl-sn-glycerol-3-phosphate acyltransferase converts LPA into phosphatidic acid (PA or 1,2-diacyl-sn-glycerol 3-phosphate) by esterifying an acyl-group to the sn-2 position of the glycerol backbone. PA is then transferred to the inner mitochondrial membrane to continue cardiolipin synthesis. Fourth, magnesium-dependent phosphatidate cytidylyltransferase catalyzes the conversion of PA into CDP-diacylglycerol. Fifth, CDP-diacylglycerol--glycerol-3-phosphate 3-phosphatidyltransferase synthesizes phosphatidylglycerophosphate (PGP). Sixth, phosphatidylglycerophosphatase and protein-tyrosine phosphatase dephosphorylates PGP to form phosphatidylglycerol (PG). Last, cardiolipin synthase catalyzes the synthesis of cardiolipin by transferring a phosphatidyl group from a second CDP-diacylglycerol to PG. It requires a divalent metal cation cofactor.

References
PMID 15057822, PMID 22673903, PMID 15489334, PMID 15632090